SRR9222356.asm1 (Gibbons-Lab/2021_microbiome_course_data): Purine metabolism (De novo)
Organism: an organism or community that the file does not name
3 reactions and 4 genes.
The model file names no subsystems; reactions are grouped by the subsystem or pathway that their identifiers have in BiGG, VMH, KEGG or MetaCyc, so a group may be only a fragment of its pathway.

1. Phosphoribosylamine---glycine ligase (PPRGL), EC 6.3.4.13
   ATP + Glycine + 5-Phospho-beta-D-ribosylamine <-> ADP + N1-(5-Phospho-D-ribosyl)glycinamide + H+ + Phosphate  (cytosol)
   Genes: k79_58_73

2. Phosphoribosylformylglycinamidine cyclo-ligase (PRFGCL), EC 6.3.3.1
   ATP + 2-(Formamido)-N1-(5-phospho-D-ribosyl)acetamidine -> ADP + 5-amino-1-(5-phospho-D-ribosyl)imidazole + Phosphate + H+  (cytosol)
   Genes: k79_58_70

3. Phosphoribosylaminoimidazole carboxylase  ATP dependent (AIRC1)
   5-amino-1-(5-phospho-D-ribosyl)imidazole + ATP + CO2 + H2O -> 5-amino-1-(5-phospho-D-ribosyl)imidazole-4-carboxylate + ADP + 2 H+ + Phosphate  (cytosol)
   Genes: k79_58_65 and k79_58_66

Genes: k79_58_65, k79_58_66, k79_58_73, k79_58_70